miBC2022_Anaerocaecibacter_muris_CLA_AA_M11-draft (thh32/MiMiC2): ferulate and sinapate biosynthesis
Organism: an organism or community that the file does not name
4 reactions and 1 gene.

1. Coniferyl aldehyde:NAD oxidoreductase, EC 1.2.1.68
   H2O + NAD + Ferulaldehyde => 2 H+ + NADH + Ferulate  (cytosol)
   Genes: NODE_2_length_399085_cov_448.486211_332775_331516
   KEGG R05700; MetaNetX MNXR96813

2. Coniferyl aldehyde:NADP oxidoreductase, EC 1.2.1.68
   H2O + NADP + Ferulaldehyde => 2 H+ + NADPH + Ferulate  (cytosol)
   Genes: NODE_2_length_399085_cov_448.486211_332775_331516
   KEGG R05701; MetaNetX MNXR109771

3. sinapoyl aldehyde:NAD oxidoreductase, EC 1.2.1.68
   H2O + NAD + Sinapaldehyde => 2 H+ + NADH + Sinapate  (cytosol)
   Genes: NODE_2_length_399085_cov_448.486211_332775_331516
   KEGG R07441; MetaNetX MNXR111076

4. sinapoyl aldehyde:NADP oxidoreductase, EC 1.2.1.68
   H2O + NADP + Sinapaldehyde <=> 2 H+ + NADPH + Sinapate  (cytosol)
   Genes: NODE_2_length_399085_cov_448.486211_332775_331516
   KEGG R07442; MetaNetX MNXR111077